Carbon fixation in photosynthetic organisms in Paracoccus denitrificans
Subsystem of Paracoccus_seperateNitrification_completeMedia (Riemer1818/cattlelyst_models_2021), a genome-scale metabolic model of Paracoccus denitrificans. It holds 4 reactions and 7 genes.
The model file names no subsystems; reactions are grouped by the subsystem or pathway that their identifiers have in BiGG, VMH, KEGG or MetaCyc, so a group may be only a fragment of its pathway.

- ATP + D-Ribulose5-phosphate ⇌ ADP + H+ + D-Ribulose 1,5-bisphosphate in the cytosol_0. ATP:D-ribulose-5-phosphate 1-phosphotransferase (EC 2.7.1.19), encoded by fig|266.10.peg.4052.
- H2O + CO2 + D-Ribulose 1,5-bisphosphate ⇌ 2 H+ + 2 3-Phosphoglycerate in the cytosol_0. 3 phospho D glycerate carboxy lyase dimerizing D ribulose 1 5 bisphosphate forming (EC 4.1.1.39), encoded by fig|266.10.peg.4055 or fig|266.10.peg.4056.
- Sedoheptulose 1,7-bisphosphate ⇌ Glycerone-phosphate + D-Erythrose4-phosphate in the cytosol_0. Sedoheptulose 1,7-bisphosphate D-glyceraldehyde-3-phosphate-lyase (EC 4.1.2.-, 4.1.2.13), encoded by fig|266.10.peg.4054 or fig|266.10.peg.1427.
- D-fructose-6-phosphate + Glyceraldehyde3-phosphate ⇌ D-Xylulose5-phosphate + D-Erythrose4-phosphate in the cytosol_0. D Fructose 6 phosphate D glyceraldehyde 3 phosphate glycolaldehyde transferase (EC 2.2.1.1), encoded by fig|266.10.peg.4053 or fig|266.10.peg.3127.